SRR9275396.asm1 (Gibbons-Lab/2021_microbiome_course_data): Aromatic Compound degradation
Organism: an organism or community that the file does not name
7 reactions and 6 genes.
The model file names no subsystems; reactions are grouped by the subsystem or pathway that their identifiers have in BiGG, VMH, KEGG or MetaCyc, so a group may be only a fragment of its pathway.

1. Benzaldehyde dehydrogenase, EC 1.2.1.28, 1.2.1.29
   Benzaldehyde + H2O + NAD+ <=> Benzoate + 2 H+ + NADH  (cytosol)
   Genes: k141_125_206

2. Benzylsuccinate synthase, EC 4.1.99.11
   Fumarate + Toluene <=> Benzylsuccinate  (cytosol)
   Genes: k141_71_10 and k141_71_9

3. Benzylsuccinate CoA-transferase, EC 2.8.3.15
   Benzylsuccinate + Succinyl-CoA <=> Benzylsuccinyl-CoA + Succinate  (cytosol)

4. Benzylsuccinyl-CoA dehydrogenase
   Benzylsuccinyl-CoA + FAD <=> FADH2 + E-Phenylitaconyl-CoA  (cytosol)

5. Phenylitaconyl-CoA hydratase, EC 4.2.1.-
   H2O + E-Phenylitaconyl-CoA <=> (Hydroxymethylphenyl)succinyl-CoA  (cytosol)
   Genes: k141_83_102

6. 2-[hydroxy(phenyl)methyl]-succinyl-CoA dehydrogenase
   (Hydroxymethylphenyl)succinyl-CoA + NAD+ <=> H+ + NADH + O-Succinylbenzoyl-CoA  (cytosol)
   Genes: k141_153_68 and k141_18_70

7. 4-hydroxybenzaldehyde dehydrogenase, EC 1.2.1.28, 1.2.1.64
   4-Hydroxybenzaldehyde + H2O + NAD+ <=> 4-Hydroxybenzoate + 2 H+ + NADH  (cytosol)
   Genes: k141_125_206

Genes: k141_125_206, k141_71_10, k141_71_9, k141_153_68, k141_18_70, k141_83_102